TCA cycle VII (acetate-producers) in an organism or community that the file does not name
Subsystem of 1_base (AuReMe/MeneVal), a genome-scale metabolic model of an organism or community that the file does not name. It holds 7 reactions and 20 genes.

- (S)-malate <-> H2O + fumarate in the cytosol. Fumarate hydratase class II, encoded by (c2003) or (c2004) or (c5127).
- an electron-transfer quinone + succinate <-> an electron-transfer quinol + fumarate in the cytosol. Succinate dehydrogenase flavoprotein subunit, encoded by (c5241) or (c5242) or (c0802) or (c0801) or (c0131) or (c0798) or (c5239) or (c0800) or (c5240).
- (S)-malate + an electron-transfer quinone <-> an electron-transfer quinol + oxaloacetate in the cytosol. Malate:quinone oxidoreductase, encoded by c2751.
- acetyl-CoA + H2O + oxaloacetate -> citrate + CoA + H+ in the cytosol. Citrate synthase, encoded by (c0452) or (c0796) or (c0797).
- citrate <-> cis-aconitate + H2O in the cytosol. Aconitate hydratase 2, encoded by (c0848) or (c1745) or (c0147).
- cis-aconitate + H2O <-> D-threo-isocitrate in the cytosol. cis-aconitate hydratase, encoded by (c0848) or (c1745) or (c0147).
- D-threo-isocitrate + NADP+ <-> 2-oxoglutarate + CO2 + NADPH in the cytosol. Isocitrate dehydrogenase (NADP), encoded by c1517.

Genes: c0848, c1745, c0147, c0452, c0796, c0797, c2003, c2004, c5127, c1517, c2751, c5241, c5242, c0802, c0801, c0131, c0798, c5239, c0800, c5240